Gut microbiome atlas model msp_0916: Reactions with no subsystem (part 2 of 3)
Organism: Bifidobacterium animalis (metagenomic species pangenome msp_0916)
425 reactions.

- fa4coa + 1-anteisopentadecanoyl-sn-glycerol 3-phosphate => CoA + 1,2-dianteisopentadecanoyl-sn-glycerol 3-phosphate in the cytosol. anteisopentadecanoyl-1-acylglycerol-3-phosphate O-acyltransferase (EC 2.3.1.51), no gene assigned.
- Glycerol-3-phosphate + fa6coa => CoA + 1-isohexadecanoyl-sn-glycerol 3-phosphate in the cytosol. isohexadecanoyl-glycerol-3-phosphate O-acyltransferase (EC 2.3.1.15), no gene assigned.
- fa6coa + 1-isohexadecanoyl-sn-glycerol 3-phosphate => CoA + 1,2-diisohexadecanoyl-sn-glycerol 3-phosphate in the cytosol. isohexadecanoyl-1-acylglycerol-3-phosphate O-acyltransferase (EC 2.3.1.51), no gene assigned.
- ATP + CoA + H+ + ocdca => PPi + AMP + strcoa in the cytosol. fatty-acid-CoA ligase (octadecanoate transport via vectoral Co-A coupling) (EC 6.2.1.3), no gene assigned.
- strcoa + 1-octadecanoyl-sn-glycerol 3-phosphate => CoA + 1,2-dioctadecanoyl-sn-glycerol 3-phosphate in the cytosol. stearoyl-1-acylglycerol-3-phosphate O-acyltransferase (EC 2.3.1.51), no gene assigned.
- ATP + CoA + H+ + hexadecenoate => PPi + AMP + Hexadecenoyl-CoA in the cytosol. fatty-acid-CoA ligase (hexadecenoate transport via vectoral Co-A coupling) (EC 6.2.1.3), no gene assigned.
- Myristoyl-CoA + 1-tetradecanoyl-sn-glycerol 3-phosphate => CoA + 1,2-ditetradecanoyl-sn-glycerol 3-phosphate in the cytosol. myristoyl-1-acylglycerol-3-phosphate O-acyltransferase (EC 2.3.1.51), no gene assigned.
- ATP + CoA + H+ + octadecenoate => PPi + AMP + Octadecenoyl-CoA in the cytosol. fatty-acid-CoA ligase (octadecenoate transport via vectoral Co-A coupling) (EC 6.2.1.3), no gene assigned.
- H2O + 1-tetradec-7-enoyl-sn-glycerol 3-phosphate => H+ + Glycerol-3-phosphate + tetradecenoate in the cytosol. Lysophospholipase L1 (2-acylglycerophosphotidate, n-C14:1) (periplasm) (EC 3.1.1.5), no gene assigned.
- ATP + CoA + H+ + tetradecenoate => PPi + AMP + Tetradecenoyl-CoA in the cytosol. fatty-acid-CoA ligase (tetradecenoate transport via vectoral Co-A coupling) (EC 6.2.1.3), no gene assigned.
- Dodecanoyl-ACP + 1-dodecanoyl-sn-glycerol 3-phosphate => ACP + 1,2-didodecanoyl-sn-glycerol 3-phosphate in the cytosol. 1-tetradecanoyl-sn-glycerol 3-phosphate O-acyltransferase (n-C12:0) (EC 2.3.1.51), no gene assigned.
- H2O + 1-dodecanoyl-sn-glycerol 3-phosphate => H+ + Glycerol-3-phosphate + ddca in the cytosol. Lysophospholipase L1 (2-acylglycerophosphotidate, n-C12:0) (periplasm) (EC 3.1.1.5), no gene assigned.
- ATP + CoA + H+ + ddca => PPi + AMP + Lauroyl-CoA in the cytosol. fatty-acid-CoA ligase (dodecanoate transport via vectoral Co-A coupling) (EC 6.2.1.3), no gene assigned.
- H2O + Glycerone-phosphate => Phosphate + H+ + Glycerone in the cytosol. Glycerone phosphate phosphohydrolase (alkaline optimum) (EC 3.1.3.1), no gene assigned.
- 2 S + Dethiobiotin => BIOT + H2S in the cytosol. Dethiobiotin:sulfur sulfurtransferase (EC 2.8.1.6), no gene assigned.
- ATP + H+ + BIOT + Apo-[acetyl-CoA carboxylase] => PPi + AMP + Holo-[acetyl-CoA carboxylase] in the cytosol. Biotin:apo-[acetyl-CoA:carbondioxide ligase (ADP-forming)] ligase (EC 6.3.4.15), no gene assigned.
- H2O + sn-glycero-3-Phospho-1-inositol => Glycerol-3-phosphate + L-Inositol in the cytosol. sn-Glycero-3-phospho-1-inositol glycerophosphohydrolase (EC 3.1.4.44, 3.1.4.46), no gene assigned.
- 5-10-Methylenetetrahydrofolate + FADH2 <=> FAD + 5-Methyltetrahydrofolate in the cytosol. 5-Methyltetrahyfrofolate:(acceptor) oxidoreductase (EC 1.5.1.20, 1.7.99.5), no gene assigned.
- H2O + S-Ribosylhomocysteine => D-Ribose + Homocysteine in the cytosol. S-(5-deoxy-D-ribos-5-yl)-L-homocysteine homocysteine-lyase (EC 4.4.1.21), no gene assigned.
- H2O + Nebularine <=> D-Ribose + Purine in the cytosol. N-D-ribosylpurine ribohydrolase (EC 3.2.2.1), no gene assigned.
- Citrate <=> Isocitrate in the cytosol. citrate hydro-lyase (EC 4.2.1.3), no gene assigned.
- ATP + CELB => ADP + cellobiose 6-phoshate in the cytosol. ATP:cellobiose 6-phosphotransferase (EC 2.7.1.85), no gene assigned.
- H2O + Lactose-6-phosphate => Phosphate + H+ + LACT in the cytosol. Lactose 6-phosphate galactohydrolase (EC 3.2.1.23), no gene assigned.
- H2O + LACT => D-Glucose + Galactose in the cytosol. Lactose galactohydrolase (EC 3.2.1.108, 3.2.1.23), no gene assigned.
- D-Glucose <=> D-Fructose in the cytosol. xylose isomerase (EC 5.3.1.5), no gene assigned.
- ATP + D-Fructose => ADP + D-fructose-6-phosphate in the cytosol. ATP:D-fructose 6-phosphotransferase (EC 2.7.1.1, 2.7.1.4), no gene assigned.
- Maltose + Maltohexaose <=> D-Glucose + Maltoheptaose in the cytosol. Amylomaltase (maltohexaose) (EC 2.4.1.25), no gene assigned.
- ATP + D-Glucose => ADP + beta-D-Glucose 6-phosphate in the cytosol. Glucokinase (EC 2.7.1.2), no gene assigned.
- H2O + alpha-Methyl-D-glucoside <=> D-Glucose + Methanol in the cytosol. beta-glucosidase (methyl-alpha-D-glucoside) (EC 3.2.1.21), no gene assigned.
- H2O + beta-Methylglucoside <=> D-Glucose + Methanol in the cytosol. beta-glucosidase (EC 3.2.1.21), no gene assigned.
- H2O + Protein glutamate methyl ester <=> H+ + Methanol + Protein glutamate in the cytosol. Protein-L-glutamate-O4-methyl-ester acylhydrolase (EC 3.1.1.61), no gene assigned.
- S-Adenosyl-L-methionine + Protein glutamate => S-Adenosyl-homocysteine + Protein glutamate methyl ester in the cytosol. S-Adenosyl-L-methionine:protein-L-glutamate O-methyltransferase (EC 2.1.1.80), no gene assigned.
- beta D-Galactose <=> Galactose in the cytosol. aldose-1-epimerase (EC 5.1.3.3), no gene assigned.
- NAD + Dihydrolipoamide <=> NADH + H+ + Lipoamide in the cytosol. Dihydrolipoamide:NAD+ oxidoreductase (EC 1.8.1.4), no gene assigned.
- H2O + Brachiose => 2 D-Glucose in the cytosol. Isomaltose 6-alpha-D-glucanohydrolase (EC 3.2.1.10), no gene assigned.
- H2O + N-Acetyl-O-acetylneuraminate => Acetate + H+ + Neu5Ac in the cytosol. N-Acyl-O-acetylneuraminate O-acetylesterase (EC 3.1.1.53), no gene assigned.
- NADP + DHA <=> NADPH + H+ + Androstenedione in the cytosol. 3beta-Hydroxyandrost-5-en-17-one:NADP+ 3-oxidoreductase (EC 1.1.1.145, 5.3.3.1), no gene assigned.
- ATP + Kanamycin A => ADP + Kanamycin 3'-phosphate in the cytosol. ATP:kanamycin 3'-O-phosphotransferase (EC 2.7.1.95), no gene assigned.
- NADH + H+ + 3-Oxo-2-methylpropanoate => NAD + 3-Hydroxyisobutyrate in the cytosol. 3-Hydroxy-2-methylpropanoate:NAD+ oxidoreductase (EC 1.1.1.31, 1.1.1.35), no gene assigned.
- H2O + Pyrimidine 5'-nucleotide => 3 H+ + ribose-5-phosphate + Pyrimidine in the cytosol. Pyrimidine-5'-nucleotide phosphoribo(deoxyribo)hydrolase (EC 3.2.2.10), no gene assigned.
- Phosphate + N-D-Ribosylpyrimidine <=> Pyrimidine + Ribose 1-phosphate in the cytosol. Pyrimidine-nucleoside:orthophosphate alpha-D-ribosyltransferase (EC 2.4.2.2), no gene assigned.
- NADP + Pregnenolone <=> NADPH + H+ + Progesterone in the cytosol. Pregnenolone:NADP+ 3-oxidoreductase (EC 1.1.1.145, 5.3.3.1), no gene assigned.
- NADPH + H+ + 5-Dehydroshikimate => NADP + Shikimate in the cytosol. Shikimate:NADP+ 5-oxidoreductase (EC 1.1.1.25), no gene assigned.
- NADPH + H+ + Testosterone <=> NADP + Androstenediol in the cytosol. Testosterone delta5-delat4-isomerase (EC 1.1.1.145, 5.3.3.1), no gene assigned.
- Glutaryl-CoA + Dihydrolipoamide <=> CoA + S-Glutaryldihydrolipoamide in the cytosol. Glutaryl-CoA:dihydrolipoamide S-succinyltransferase (EC 2.3.1.61), no gene assigned.
- 3-Oxo-delta5-steroid <=> 3-Oxo-delta4-steroid in the cytosol. 3-Oxo-delta5-steroid delta5-delat4-isomerase (EC 5.3.3.1), no gene assigned.
- H2O + 3-Lysolecithin => Carboxylic acid + H+ + Glycerophosphocholine in the cytosol. 2-Acyl-sn-glycero-3-phosphocholine acylhydrolase (EC 3.1.1.5), no gene assigned.
- H2O + Oleate => (R)-10-Hydroxystearate in the cytosol. (R)-10-Hydroxystearate 10-hydro-lyase (EC 4.2.1.53), no gene assigned.
- NADPH + H+ + Cortisol <=> NADP + 11beta,17alpha,21-Trihydroxypregnenolone in the cytosol. Cortisol delta5-delat4-isomerase (EC 1.1.1.145, 5.3.3.1), no gene assigned.
- H2O + D-O-Phosphoserine => Phosphate + H+ + D-Serine in the cytosol. D-O-Phosphoserine phosphohydrolase (EC 3.1.3.3), no gene assigned.
- dTDPglucose <=> dTDP-galactose in the cytosol. dTDPglucose 4-epimerase (EC 5.1.3.2), no gene assigned.
- 2-Oxo-3-hydroxyisovalerate => ALCTT in the cytosol. 2-Acetolactate methylmutase (EC 5.4.99.3, 1.1.1.86), no gene assigned.
- H2O + 3'-Ribonucleotide => Phosphate + H+ + Ribonucleoside in the cytosol. 3'-Ribonucleotide phosphohydrolase (EC 3.1.3.6), no gene assigned.
- NADH + H+ + 3-Oxo-delta5-steroid => NAD + 3beta-Hydroxy-delta5-steroid in the cytosol. 3beta-Hydroxy-delta5-steroid:NAD+ 3-oxidoreductase (EC 1.1.1.145), no gene assigned.
- H2O + O2 + 2,5-Dihydroxypyridine => Formate + 2 H+ + Maleamate in the cytosol. 2,5-Dihydroxypyridine:oxygen 5,6-oxidoreductase (EC 1.13.11.9), no gene assigned.
- H2O + Formyl-L-methionyl peptide <=> Formate + H+ + Methionyl peptide in the cytosol. Formyl-L-methionyl peptide amidohydrolase (EC 3.5.1.88), no gene assigned.
- NADP + 17alpha-Hydroxypregnenolone <=> NADPH + H+ + 17alpha-Hydroxyprogesterone in the cytosol. 17alpha-Hydroxypregnenolone:NADP+ 3-oxidoreductase (EC 1.1.1.145, 5.3.3.1), no gene assigned.
- H2O + 2',3'-Cyclic nucleotide => Nucleoside 3'-phosphate in the cytosol. Nucleoside-2',3'-cyclic-phosphate 3'-nucleotidohydrolase (EC 3.1.4.16), no gene assigned.
- H2O + Galactosylglycerol => Glycerol + Galactose in the cytosol. Galactosylglycerol galactohydrolase (EC 3.2.1.23), no gene assigned.
- NAD + (S,S)-2,3-Butanediol <=> NADH + H+ + (S)-Acetoin in the cytosol. (S,S)-Butane-2,3-diol:NAD+ oxidoreductase (EC 1.1.1.76), no gene assigned.
- H2O + Digalactosylceramide => Galactose + Cerebroside in the cytosol. Digalactosylceramide galactohydrolase (EC 3.2.1.22), no gene assigned.
- H2O + N-Acetylmuramoyl-Ala <=> L-Alanine + N-Acetyl-D-muramoate in the cytosol. N-Acetylmuramoyl-Ala amidohydrolase (EC 3.5.1.28), no gene assigned.
- H2O + N-Acetylmuramoyl-Ala <=> L-Alanine + N-Acetylmuramate in the cytosol. N-Acetylmuramoyl-Ala amidohydrolase (EC 3.5.1.28), no gene assigned.
- NADP + 21-Hydroxypregnenolone <=> NADPH + H+ + DOC in the cytosol. 21-Hydroxypregnenolone:NADP+ 3-oxidoreductase (EC 1.1.1.145, 5.3.3.1), no gene assigned.
- H2O + Globoside => N-Acetyl-D-chondrosamine + Trihexosylceramide in the cytosol. Trihexosylceramide N-acetylhexosaminohydrolase (EC 3.2.1.52), no gene assigned.
- NADP + Phosphate + L-Glutamate1-semialdehyde <=> NADPH + L-Glutamyl 1-phosphate in the cytosol. (S)-4-Amino-5-oxopentanoate:NADP+ 5-oxidoreductase (EC 1.2.1.41), no gene assigned.
- NAD + 3beta-Hydroxy-4beta-methyl-5alpha-cholest-7-ene-4alpha-carboxylate <=> NADH + CO2 + 4alpha-Methyl-5alpha-cholest-7-en-3-one in the cytosol. 3beta-hydroxy-4beta-methyl-5alpha-cholest-7-ene-4alpha- (EC 1.1.1.170), no gene assigned.
- NADP + 3beta-Hydroxy-4beta-methyl-5alpha-cholest-7-ene-4alpha-carboxylate <=> NADPH + CO2 + 4alpha-Methyl-5alpha-cholest-7-en-3-one in the cytosol. 3beta-hydroxy-4beta-methyl-5alpha-cholest-7-ene-4alpha- (EC 1.1.1.170), no gene assigned.
- H2O + Glycodeoxycholate <=> Glycine + Deoxycholate in the cytosol. Glycodeoxycholate amidohydrolase (EC 3.5.1.24), no gene assigned.
- H2O + L-Prolinylglycine <=> Glycine + L-Proline in the cytosol. aminopeptidase (pro-gly) (EC 3.4.11.2), no gene assigned.
- L-Proline + Ubiquinone-8 => H+ + 1-Pyrroline-5-carboxylate + Ubiquinol-8 in the cytosol. proline oxidase (EC 1.5.1.2), no gene assigned.
- H2O + Taurodeoxycholate <=> Taurine + Deoxycholate in the cytosol. Taurodeoxycholate amidohydrolase (EC 3.5.1.24), no gene assigned.
- H2O + 1-Alkenylglycerophosphocholine => H+ + Glycerophosphocholine + Alkenate in the cytosol. 1-(1-Alkenyl)-sn-glycero-3-phosphocholine acylhydrolase (EC 3.1.1.5), no gene assigned.
- NADPH + H+ + 4-Androsten-16alpha-ol-3,17-dione <=> NADP + 16alpha-Hydroxydehydroepiandrosterone in the cytosol. 16alpha-Hydroxyandrost-4-ene-3,17-dione delta5-delat4-isomerase (EC 1.1.1.145, 5.3.3.1), no gene assigned.
- H2O + ATP + Selenomethionine <=> Phosphate + PPi + Se-Adenosylselenomethionine in the cytosol. ATP:L-methione S-adenosyltransferase (EC 2.5.1.6), no gene assigned.
- NADPH + H+ + GDP-4-oxo-L-rhamnose => NADP + GDP-L-rhamnose in the cytosol. dTDP-6-deoxy-L-mannose:NADP+ 4-oxidoreductase (EC 1.1.1.133), no gene assigned.
- NAD + 5beta-Cholestane-3alpha,7alpha,26-triol <=> NADH + H+ + 3alpha,7alpha-Dihydroxy-5beta-cholestan-26-al in the cytosol. rxn03282 (EC 1.1.1.1), no gene assigned.
- CoA + 3alpha,7alpha-Dihydroxy-5beta-24-oxocholestanoyl-CoA => Propionyl-CoA + Chenodeoxyglycocholoyl-CoA in the cytosol. Propanoyl-CoA:acetyl-CoA C-acyltransferase (EC 2.3.1.16), no gene assigned.
- NADPH + H+ + Cortodoxone <=> NADP + 17alpha,21-Dihydroxypregnenolone in the cytosol. 11-Deoxycortisol delta5-delat4-isomerase (EC 1.1.1.145, 5.3.3.1), no gene assigned.
- ATP + NH3 + Undecaprenyl-diphospho-N-acetylmuramoyl--N-acetylglucosamine-L-ala-D-glu-meso-2-6-diaminopimeloyl-D-ala-D-ala => ADP + Phosphate + H+ + Undecaprenyl-diphospho-N-acetylmuramoyl-(N-acetylglucosamine)-L-alanyl-D-glutaminyl-meso-2,6-diaminopimeloyl-D-alanyl-D-alanine in the cytosol. Undecaprenyl-diphospho-N-acetylmuramoyl-(N-acetylglucosamine)- (EC 6.3.1.2), no gene assigned.
- H2O + GA1 => Galactose + GA2 in the cytosol. Gal-beta1->3GalNAc-beta1->4Gal-beta1->4Glc-beta1->1'Cer (EC 3.2.1.23), no gene assigned.
- H2O + GA2 => N-Acetyl-D-chondrosamine + LacCer in the cytosol. beta-D-Galactosyl-1,4-beta-D-glucosylceramide (EC 3.2.1.52), no gene assigned.
- H2O + GQ1 => Neu5Ac + GT1b in the cytosol. Acylneuraminyl hydrolase (EC 3.2.1.18), no gene assigned.
- H2O + GT1b => Neu5Ac + GD1b in the cytosol. rxn03467 (EC 3.2.1.18), no gene assigned.
- trans-3-Chloro-2-propene-1-ol => 2 H+ + 3-Chloroallyl aldehyde in the cytosol. rxn03548 (EC 1.1.1.1), no gene assigned.
- cis-3-Chloro-2-propene-1-ol => 2 H+ + 3-Chloroallyl aldehyde in the cytosol. rxn03549 (EC 1.1.1.1), no gene assigned.
- Undecaprenylphosphate + UDP-N-acetylmuramoyl-L-alanyl-D-glutamyl-L-lysyl-D-alanyl-D-alanine <=> UMP + N-acetylmuramoyl-L-alanyl-D-glutamyl-L-lysyl-D-alanyl-D-alanine-diphosphoundecaprenol in the cytosol. UDPMurAc(oyl-L-Ala-D-gamma-Glu-L-Lys-D-Ala-D-Ala):undecaprenyl- (EC 2.7.8.13), no gene assigned.
- UDP-N-acetylglucosamine + N-acetylmuramoyl-L-alanyl-D-glutamyl-L-lysyl-D-alanyl-D-alanine-diphosphoundecaprenol <=> UDP + Undecaprenyl-diphospho-N-acetylmuramoyl-(N-acetylglucosamine)-L-alanyl-D-glutamyl-L-lysyl-D-alanyl-D-alanine in the cytosol. UDP-N-acetylglucosamine-N-acetylmuramyl-(pentapeptide)pyrophosphoryl-undecaprenol N-acetylglucosamine transferase (EC 2.4.1.227), no gene assigned.
- ATP + NH3 + Undecaprenyl-diphospho-N-acetylmuramoyl-(N-acetylglucosamine)-L-alanyl-D-glutamyl-L-lysyl-D-alanyl-D-alanine => ADP + Phosphate + H+ + Undecaprenyl-diphospho-N-acetylmuramoyl-(N-acetylglucosamine)-L-alanyl-D-glutaminyl-L-lysyl-D-alanyl-D-alanine in the cytosol. Undecaprenyl-diphospho-N-acetylmuramoyl-(N-acetylglucosamine)- (EC 6.3.1.2), no gene assigned.
- NADPH + H+ + Riboflavin => NADP + Reduced riboflavin in the cytosol. reduced-riboflavin:NADP+ oxidoreductase (EC 1.5.1.30), no gene assigned.
- NADH + 2 O2 + 2 NO => NAD + H+ + 2 Nitrate in the cytosol. nitric oxide, NAD(P)H2:oxygen oxidoreductase (EC 1.14.12.17), no gene assigned.
- NADPH + 2 O2 + 2 NO => NADP + H+ + 2 Nitrate in the cytosol. nitric oxide, NADPH2:oxygen oxidoreductase (EC 1.14.12.17), no gene assigned.
- NADPH + H+ + Dehydroferreirin <=> NADP + Ferreirin in the cytosol. ferreirin:NADP+ oxidoreductase (EC 1.3.1.45), no gene assigned.
- NADH + H+ + L-Sorbose => NAD + L-Iditol in the cytosol. L-iditol:NAD+ 2-oxidoreductase (EC 1.1.1.14), no gene assigned.
- NADPH + H+ + CoA-disulfide => NADP + 2 CoA in the cytosol. CoA:NADP+ oxidoreductase (EC 1.8.1.14), no gene assigned.
- Isopentenyldiphosphate + all trans Decaprenyl diphosphate => PPi + Bactoprenyl diphosphate in the cytosol. di-trans,poly-cis-decaprenyl-diphosphate:isopentenyl-diphosphate (EC 2.5.1.31), no gene assigned.
- Undecaprenyl-diphospho-N-acetylmuramoyl--N-acetylglucosamine-L-ala-D-glu-meso-2-6-diaminopimeloyl-D-ala-D-ala + two linked disacharide pentapeptide murein units (uncrosslinked, middle of chain) <=> Bactoprenyl diphosphate + three linked disacharide pentapeptide murein units (uncrosslinked, middle of chain) in the cytosol. murein polymerizing transglycosylase 2 (three linked units), no gene assigned.
- three linked disacharide pentapeptide murein units (uncrosslinked, middle of chain) <=> 2 D-Alanine + three disacharide linked murein units (pentapeptide crosslinked tetrapeptide (A2pm->D-ala) tetrapeptide corsslinked tetrapeptide (A2pm->D-ala)) (middle of chain) in the cytosol. murein crosslinking transpeptidase 1A:(A2pm->D-ala) (periplasm), no gene assigned.
- H2O + two disacharide linked murein units, pentapeptide crosslinked tetrapeptide (A2pm->D-ala) (middle of chain) <=> D-Alanine + two disacharide linked murein units, tetrapeptide corsslinked tetrapeptide (A2pm->D-ala) (middle of chain) in the cytosol. murein D,D-carboxypeptidase (murein5px4p) (periplasm) (EC 3.4.16.4), no gene assigned.
- H2O + three disacharide linked murein units (pentapeptide crosslinked tetrapeptide (A2pm->D-ala) tetrapeptide corsslinked tetrapeptide (A2pm->D-ala)) (middle of chain) <=> D-Alanine + three disacharide linked murein units (tetrapeptide crosslinked tetrapeptide (A2pm->D-ala) & tetrapeptide corsslinked tetrapeptide (A2pm->D-ala)) (middle of chain) in the cytosol. murein D,D-carboxypeptidase (murein5px4px4p) (periplasm) (EC 3.4.16.4), no gene assigned.
- H2O + two linked disacharide pentapeptide murein units (uncrosslinked, middle of chain) <=> D-Alanine + two linked disacharide pentapeptide and tetrapeptide murein units (uncrosslinked, middle of chain) in the cytosol. murein D,D-carboxypeptidase (murein5p5p) (periplasm) (EC 3.4.16.4), no gene assigned.
- H2O + two linked disacharide pentapeptide and tetrapeptide murein units (uncrosslinked, middle of chain) <=> D-Alanine + two linked disacharide tetrapeptide murein units (uncrosslinked, middle of chain) in the cytosol. murein D,D-carboxypeptidase (murein5p4p) (periplasm) (EC 3.4.16.4), no gene assigned.
- H2O + two linked disacharide pentapeptide and tripeptide murein units (uncrosslinked, middle of chain) <=> D-Alanine + two linked disacharide tetrapeptide and tripeptide murein units (uncrosslinked, middle of chain) in the cytosol. murein D,D-carboxypeptidase (murein5p3p) (periplasm) (EC 3.4.16.4), no gene assigned.
- H2O + two linked disacharide tetrapeptide murein units (uncrosslinked, middle of chain) <=> D-Alanine + two linked disacharide tetrapeptide and tripeptide murein units (uncrosslinked, middle of chain) in the cytosol. murein L,D-carboxypeptidase (murein4p4p) (periplasm) (EC 3.4.17.13), no gene assigned.
- H2O + two linked disacharide tetrapeptide and tripeptide murein units (uncrosslinked, middle of chain) <=> D-Alanine + two linked disacharide tripeptide murein units (uncrosslinked, middle of chain) in the cytosol. murein L,D-carboxypeptidase (murein4p3p) (periplasm) (EC 3.4.17.13), no gene assigned.
- H2O + two disacharide linked murein units, pentapeptide crosslinked tetrapeptide (A2pm->D-ala) (middle of chain) <=> two linked disacharide pentapeptide and tetrapeptide murein units (uncrosslinked, middle of chain) in the cytosol. murein D,D-endopeptidase (murein5px4p) (periplasm), no gene assigned.
- H2O + 5'-Ribonucleotide => Phosphate + H+ + Ribonucleoside in the cytosol. 5'-ribonucleotide phosphohydrolase (EC 3.1.3.5), no gene assigned.
- ATP + CoA + H+ + fa1 => PPi + AMP + fa1coa in the cytosol. FACOAL140(ISO) (EC 6.2.1.3), no gene assigned.
- ATP + CoA + H+ + fa4 => PPi + AMP + fa4coa in the cytosol. FACOAL150(anteiso) (EC 6.2.1.3), no gene assigned.
- ATP + CoA + H+ + fa3 => PPi + AMP + fa3coa in the cytosol. FACOAL150(ISO) (EC 6.2.1.3), no gene assigned.
- ATP + CoA + H+ + fa6 => PPi + AMP + fa6coa in the cytosol. FACOAL160(ISO) (EC 6.2.1.3), no gene assigned.
- ATP + CoA + H+ + fa12 => PPi + AMP + fa12coa in the cytosol. FACOAL170(anteiso) (EC 6.2.1.3), no gene assigned.
- ATP + CoA + H+ + fa11 => PPi + AMP + fa11coa in the cytosol. FACOAL170(ISO) (EC 6.2.1.3), no gene assigned.
- NADH + NH3 + 2-Oxo acid => H2O + NAD + alpha-Amino acid in the cytosol. rxn05778 (EC 1.4.1.1, 1.4.1.2, 1.4.1.3, 1.4.1.4, 1.4.1.5, 1.4.1.7, 1.4.1.8, 1.4.1.9, 1.4.1.10, 1.4.1.12, 1.4.1.15, 1.4.1.19, 1.4.1.20), no gene assigned.
- NADPH + NH3 + 2-Oxo acid => H2O + NADP + alpha-Amino acid in the cytosol. rxn05779 (EC 1.4.1.1, 1.4.1.2, 1.4.1.3, 1.4.1.4, 1.4.1.5, 1.4.1.7, 1.4.1.8, 1.4.1.9, 1.4.1.10, 1.4.1.12, 1.4.1.15, 1.4.1.19, 1.4.1.20), no gene assigned.
- H2O + 3-Acylpyruvate => Pyruvate + Carboxylic acid + H+ in the cytosol. 3-Acylpyruvate acylhydrolase (EC 3.7.1.5), no gene assigned.
- NADH + H+ + Ketone => NAD + Secondary alcohol in the cytosol. Secondary_alcohol:NAD+ oxidoreductase (EC 1.1.1.1), no gene assigned.
- H2O + Phosphate monoester => Phosphate + Alcohol + H+ in the cytosol. Orthophosphoric-monoester phosphohydrolase (alkaline optimum) (EC 3.1.3.1, 3.1.3.2), no gene assigned.
- 2 S-Adenosyl-L-methionine + S + Dethiobiotin => 2 L-Methionine + BIOT + 2 5'-Deoxyadenosine in the cytosol. Dethiobiotin:sulfur sulfurtransferase (EC 2.8.1.6), no gene assigned.
- S-Adenosyl-L-methionine + Dihydroflavodoxin + [Formate C-acetyltransferase]-glycine <=> L-Methionine + 5'-Deoxyadenosine + Flavodoxin semiquinone + [Formate C-acetyltransferase]-glycin-2-yl radical in the cytosol. Formate acetyltransferase-glycine (EC 1.97.1.4), no gene assigned.
- H2O + L-Methionine + trdox <=> trdrd + L-Methionine (S)-S-oxide in the cytosol. L-methionine:thioredoxin-disulfide S-oxidoreductase (EC 1.8.4.11, 1.8.4.13), no gene assigned.
- H2S2O3 + O-Acetyl-L-serine + trdrd => Acetate + Sulfite + L-Cysteine + trdox in the cytosol. cysteine synthase (Thiosulfate) (EC 4.2.99.8, 2.5.1.47, 2.5.1.49), no gene assigned.
- H2O + trdox + Peptide-L-methionine <=> trdrd + Peptide-L-methionine (S)-S-oxide in the cytosol. peptide-L-methionine:thioredoxin-disulfide S-oxidoreductase (EC 1.8.4.11), no gene assigned.
- trdrd + Ribonucleoside diphosphate => H2O + 2'-Deoxyribonucleoside diphosphate + trdox in the cytosol. 2'-Deoxyribonucleoside diphosphate:oxidized-thioredoxin (EC 1.17.4.1), no gene assigned.
- H2O + trdox + Peptide-L-methionine <=> trdrd + Peptide-L-methionine (R)-S-oxide in the cytosol. peptide-methionine:thioredoxin-disulfide S-oxidoreductase (EC 1.8.4.12), no gene assigned.
- Ribonucleoside triphosphate + trdrd => H2O + 2'-Deoxyribonucleoside triphosphate + trdox in the cytosol. 2'-Deoxyribonucleoside triphosphate:oxydized-thioredoxin (EC 1.17.4.2), no gene assigned.
- H2O + L-Methionine + trdox <=> trdrd + L-Methionine (R)-S-oxide in the cytosol. L-methionine:thioredoxin-disulfide S-oxidoreductase [L-methionine (EC 1.8.4.14), no gene assigned.
- 2 NADH + H+ + L-Histidine => H2O + 2 NAD + L-Histidinal in the cytosol. L-Histidinal:NAD+ oxidoreductase (EC 1.1.1.23), no gene assigned.
- 2 H2O + Lecithin => 2 Carboxylic acid + 2 H+ + Glycerophosphocholine in the cytosol. 2-Lysophosphatidylcholine acylhydrolase (EC 3.1.1.5), no gene assigned.
- H2O + Triglyceride => Carboxylic acid + H+ + 1,2-Diacyl-sn-glycerol in the cytosol. triacylglycerol acylhydrolase (EC 3.1.1.3, 3.1.1.34, 3.1.1.79), no gene assigned.
- H2O + 1,2-Diacyl-sn-glycerol => Carboxylic acid + H+ + 2-Glyceride in the cytosol. 1,2-Diacyl-sn-glycerol acylhydrolase (EC 3.1.1.3), no gene assigned.
- NADH + H+ + Q => NAD + QH2 in the cytosol. NADH:ubiquinone oxidoreductase (EC 1.6.5.3), no gene assigned.
- H2O + Haloacetate <=> H+ + Glycolate + Halide in the cytosol. Haloacetate halidohydrolase (EC 3.8.1.3), no gene assigned.
- H2O + (S)-2-Haloacid <=> 2 H+ + Halide + (R)-2-Hydroxyacid in the cytosol. (S)-2-haloacid halidohydrolase (EC 3.8.1.2, 3.8.1.10), no gene assigned.
- S-Adenosyl-L-methionine + DNA adenine => S-Adenosyl-homocysteine + H+ + DNA 6-methylaminopurine in the cytosol. rxn06285 (EC 2.1.1.72), no gene assigned.
- H2O + alpha-L-Fucoside => Alcohol + L-Fucose in the cytosol. alpha-L-fucoside fucohydrolase (EC 3.2.1.51), no gene assigned.
- S-Adenosyl-L-methionine + Phospholipid olefinic fatty acid => S-Adenosyl-homocysteine + H+ + Phospholipid cyclopropane fatty acid in the cytosol. S-Adenosyl-L-methionine:unsaturated-phospholipid methyltransferase (EC 2.1.1.79), no gene assigned.
- ATP + [L-Glutamate:ammonia ligase (ADP-forming)] => PPi + Adenylyl-[L-glutamate:ammonia ligase (ADP-forming)] in the cytosol. ATP:[L-glutamate:ammonia ligase (ADP-forming)] adenylyltransferase (EC 2.7.7.42), no gene assigned.
- H2O + GM3 => Neu5Ac + LacCer in the cytosol. rxn06394 (EC 3.2.1.18), no gene assigned.
- Base Q + tRNA guanine => H+ + Guanine + tRNA queuine in the cytosol. tRNA-guanine:queuine tRNA-ribosyltransferase (EC 2.4.2.29), no gene assigned.
- H2O + S-(2-Hydroxyacyl)glutathione => GSH + 2-Hydroxy carboxylate in the cytosol. S-(2-Hydroxyacyl)glutathione hydrolase (EC 3.1.2.6), no gene assigned.
- 2 GSH + 2 H+ + Arsenate <=> H2O + Oxidized glutathione + Arsenite in the cytosol. arsenate reductase (EC 1.20.4.1), no gene assigned.
- H2O + N-Substituted aminoacyl-tRNA => H+ + tRNA + N-Substituted amino acid in the cytosol. Aminoacyl-tRNA aminoacylhydrolase (EC 3.1.1.29), no gene assigned.
- 3 NADPH + 3 O2 + 3 H+ + Methostenol => 4 H2O + 3 NADP + CO2 + Lathosterol in the cytosol. rxn06655 (EC 1.1.1.170, 1.1.1.270, 1.14.13.72), no gene assigned.
- ATP + H2CO3 + Holo-[carboxylase] <=> ADP + Phosphate + H+ + Carboxybiotin-carboxyl-carrier protein in the cytosol. biotin-carboxyl-carrier-protein:carbon-dioxide ligase (ADP-forming) (EC 6.3.4.14), no gene assigned.
- H2O + DGDG => Galactose + MGDG in the cytosol. Digalactosyl-diacylglycerol galactohydrolase (EC 3.2.1.22), no gene assigned.
- UDP-N-acetylglucosamine + N-Acetyl-D-glucosaminyldiphosphodolichol <=> UDP + Chitobiosyldiphosphodolichol in the cytosol. UDP-N-acetyl-D-glucosamine:N-acetyl-D-glucosaminyl diphosphodolichol (EC 2.4.1.141), no gene assigned.
- H2O + GD1a => Neu5Ac + GM1 in the cytosol. rxn06760 (EC 3.2.1.18), no gene assigned.
- H2O + GM1 => Galactose + GM2 in the cytosol. D-Galactosyl-N-acetyl-D-galactosaminyl-(N-acetylneuraminyl)-D- (EC 3.2.1.23), no gene assigned.